NT5011 (franciscozorrilla/melanie_screen_GEMs): Transport, Outer Membrane
Organism: an organism or community that the file does not name
18 reactions and 1 gene.
The model file names no subsystems; reactions are grouped by the subsystem or pathway that their identifiers have in BiGG, VMH, KEGG or MetaCyc, so a group may be only a fragment of its pathway.

1. 1,4-alpha-D-glucan transport via diffusion (extracellular to periplasm) irreversible, EC 2.4.1.161
   1,4-alpha-D-glucan [extracellular space] → 1,4-alpha-D-glucan [periplasm]

2. 3-methylbutanoic acid transport via diffusion (extracellular to periplasm)
   3-Methylbutanoic acid [extracellular space] ⇌ 3-Methylbutanoic acid [periplasm]
   Genes: NZ_LR027880_1_2157

3. 4-hydroxybenzaldehyde transport via diffusion (extracellular to periplasm)
   4-Hydroxybenzaldehyde [extracellular space] ⇌ 4-Hydroxybenzaldehyde [periplasm]
   Genes: NZ_LR027880_1_2157

4. 4-Hydroxybenzoate transport (extracellular)
   4-Hydroxybenzoate [extracellular space] ⇌ 4-Hydroxybenzoate [periplasm]
   Genes: NZ_LR027880_1_2157

5. Arsenate transporter (extracellular to periplasm)
   Arsenate [extracellular space] ⇌ Arsenate [periplasm]
   Genes: NZ_LR027880_1_2157

6. Butanol transport via diffusion (extracellular to periplasm)
   Butanol [extracellular space] ⇌ Butanol [periplasm]
   Genes: NZ_LR027880_1_2157

7. Cromate transport via diffusion (extracellular to periplasm)
   Chromate [extracellular space] ⇌ Chromate [periplasm]
   Genes: NZ_LR027880_1_2157

8. Fe-enterobactin transport via ton system (extracellular)
   Fe-enterobactin [extracellular space] + H+ [periplasm] → H+ [cytosol] + Fe-enterobactin [periplasm]

9. Guanine transport via diffusion (extracellular to periplasm)
   Guanine [extracellular space] ⇌ Guanine [periplasm]
   Genes: NZ_LR027880_1_2157

10. Bicarbonate transport via diffusion (extracellular to periplasm)
   Bicarbonate [extracellular space] ⇌ Bicarbonate [periplasm]

11. L-cysteate transport via ABC system  (extracellular to periplasm)
   L-Cysteate [extracellular space] ⇌ L-Cysteate [periplasm]
   Genes: NZ_LR027880_1_2157

12. Maltohexaose transport via diffusion (extracellular to periplasm) irreversible
   Maltohexaose [extracellular space] → Maltohexaose [periplasm]

13. MaltoseMaltotriose transport via diffusion (extracellular to periplasm) irreversible
   Maltose [extracellular space] → Maltose [periplasm]

14. Nitrogen exchange, diffusion (extra-organism to periplasm)
   Nitrogen [extracellular space] ⇌ Nitrogen [periplasm]
   Genes: NZ_LR027880_1_2157

15. Oxalate:Formate antiporter (extracellular to periplasm)
   Oxalate [extracellular space] ⇌ Oxalate [periplasm]
   Genes: NZ_LR027880_1_2157

16. Protoheme transport irreversible out via diffusion (periplasm to extracellular)
   Protoheme [periplasm] → Protoheme [extracellular space]

17. Salmochelin S4 Fe III transport via ton system extracellular
   H+ [periplasm] + Salmochelin-S4-Fe-III [extracellular space] → H+ [cytosol] + Salmochelin-S4-Fe-III [periplasm]

18. Toluene  outer membrane porin transport
   Toluene [extracellular space] ⇌ Toluene [periplasm]
   Genes: NZ_LR027880_1_2157